One subsystem of SRR9274744.asm1 (Gibbons-Lab/2021_microbiome_course_data), a genome-scale metabolic model of an organism or community that the file does not name: 5 reactions.
The model file names no subsystems; reactions are grouped by the subsystem or pathway that their identifiers have in BiGG, VMH, KEGG or MetaCyc, so a group may be only a fragment of its pathway.

- 4-Hydroxybenzoate + H+ + NADPH + O2 => 3,4-Dihydroxybenzoate + H2O + NADP+ in the cytosol. 4 hydroxybenzoate NADPHoxygen oxidoreductase  3 hydroxylating (EC 1.14.13.2, 1.14.13.33), no gene assigned.
- 3,4-Dihydroxybenzoate + O2 => Cis,cis-Butadiene-1,2,4-tricarboxylate + 2 H+ in the cytosol. Protocatechuate 3 4 dioxygenase (EC 1.13.11.3), no gene assigned.
- Cis,cis-Butadiene-1,2,4-tricarboxylate + H+ => 4-Carboxymuconolactone in the cytosol. 3 carboxy cis cis muconate cycloisomerase (EC 5.5.1.2), no gene assigned.
- 5-Oxo-4,5-dihydrofuran-2-acetate + H2O => 3-Oxoadipate + H+ in the cytosol. 3-oxoadipate enol-lactone hydrolase (EC 3.1.1.24), no gene assigned.
- 3-Oxoadipate + Succinyl-CoA => 3-Oxoadipyl-CoA + Succinate in the cytosol. 3-oxoadipate CoA-transferase (EC 2.8.3.6), no gene assigned.

Subsystem: Aromatic Compounds Degradation, B Ketoadipate pathway